KBase model GCF_000284375.1: Fatty acid elongation
Organism: Bradyrhizobium japonicum USDA 6
18 reactions and 38 genes.
The model file names no subsystems; reactions are grouped by the subsystem or pathway that their identifiers have in BiGG, VMH, KEGG or MetaCyc, so a group may be only a fragment of its pathway.

1. (S)-3-Hydroxyhexadecanoyl-CoA:NAD+ oxidoreductase, EC 1.1.1.211, 1.1.1.35
   NAD + (S)-3-Hydroxyhexadecanoyl-CoA <=> NADH + H+ + 3-Oxopalmitoyl-CoA  (cytosol)
   Genes: BJ6T_RS40315 and BJ6T_RS35685 and BJ6T_RS13900 and BJ6T_RS41605 and BJ6T_RS07000
   KEGG R04737

2. myristoyl-CoA:acetylCoA C-myristoyltransferase, EC 2.3.1.155, 2.3.1.16
   Acetyl-CoA + Myristoyl-CoA <=> CoA + 3-Oxopalmitoyl-CoA  (cytosol)
   Genes: BJ6T_RS41600 and BJ6T_RS35690 and BJ6T_RS09295 and BJ6T_RS07470 and BJ6T_RS40305 and BJ6T_RS28280 and BJ6T_RS16900 and BJ6T_RS28405
   KEGG R03991

3. Hexanoyl-CoA:acetyl-CoA C-acyltransferase, EC 2.3.1.16
   Acetyl-CoA + Hexanoyl-CoA <=> CoA + 3-Oxooctanoyl-CoA  (cytosol)
   Genes: BJ6T_RS41600 and BJ6T_RS35690 and BJ6T_RS09295 and BJ6T_RS07470 and BJ6T_RS40305 and BJ6T_RS28280 and BJ6T_RS16900 and BJ6T_RS28405
   KEGG R04747

4. (S)-Hydroxyoctanoyl-CoA:NAD+ oxidoreductase, EC 1.1.1.211, 1.1.1.35
   NAD + (S)-Hydroxyoctanoyl-CoA <=> NADH + H+ + 3-Oxooctanoyl-CoA  (cytosol)
   Genes: BJ6T_RS40315 and BJ6T_RS35685 and BJ6T_RS13900 and BJ6T_RS41605 and BJ6T_RS07000
   KEGG R04745

5. (S)-Hydroxydecanoyl-CoA hydro-lyase, EC 4.2.1.17, 4.2.1.74
   (S)-Hydroxydecanoyl-CoA <=> H2O + (2E)-Decenoyl-CoA  (cytosol)
   Genes: BJ6T_RS35685 and BJ6T_RS22715 and BJ6T_RS40315 and BJ6T_RS41000 and BJ6T_RS00580 and BJ6T_RS11665 and BJ6T_RS36725 and BJ6T_RS06020 and BJ6T_RS34480 and BJ6T_RS02520 and BJ6T_RS33370 and BJ6T_RS00705 and BJ6T_RS06185 and BJ6T_RS32820 and BJ6T_RS19960 and BJ6T_RS32790 and BJ6T_RS16450 and BJ6T_RS17375 and BJ6T_RS00715 and BJ6T_RS34395 and BJ6T_RS40435 and BJ6T_RS32835 and BJ6T_RS17530 and BJ6T_RS17565
   KEGG R04744

6. (S)-3-Hydroxydodecanoyl-CoA hydro-lyase, EC 4.2.1.17, 4.2.1.74
   (S)-3-Hydroxydodecanoyl-CoA <=> H2O + (2E)-Dodecenoyl-CoA  (cytosol)
   Genes: BJ6T_RS35685 and BJ6T_RS22715 and BJ6T_RS40315 and BJ6T_RS41000 and BJ6T_RS00580 and BJ6T_RS11665 and BJ6T_RS36725 and BJ6T_RS06020 and BJ6T_RS34480 and BJ6T_RS02520 and BJ6T_RS33370 and BJ6T_RS00705 and BJ6T_RS06185 and BJ6T_RS32820 and BJ6T_RS19960 and BJ6T_RS16450 and BJ6T_RS32790 and BJ6T_RS17375 and BJ6T_RS00715 and BJ6T_RS17530 and BJ6T_RS32835 and BJ6T_RS34395 and BJ6T_RS40435 and BJ6T_RS17565
   KEGG R04170

7. (S)-3-Hydroxytetradecanoyl-CoA:NAD+ oxidoreductase, EC 1.1.1.211, 1.1.1.35
   NAD + (S)-3-Hydroxytetradecanoyl-CoA <=> NADH + H+ + 3-Oxotetradecanoyl-CoA  (cytosol)
   Genes: BJ6T_RS40315 and BJ6T_RS35685 and BJ6T_RS13900 and BJ6T_RS41605 and BJ6T_RS07000
   KEGG R04739

8. Lauroyl-CoA:acetyl-CoA C-acyltransferase, EC 2.3.1.16
   Acetyl-CoA + Lauroyl-CoA <=> CoA + 3-Oxotetradecanoyl-CoA  (cytosol)
   Genes: BJ6T_RS41600 and BJ6T_RS35690 and BJ6T_RS09295 and BJ6T_RS07470 and BJ6T_RS16900 and BJ6T_RS28280 and BJ6T_RS40305 and BJ6T_RS28405
   KEGG R03858

9. (S)-3-Hydroxyhexadecanoyl-CoA hydro-lyase, EC 4.2.1.17, 4.2.1.74
   (S)-3-Hydroxyhexadecanoyl-CoA <=> H2O + (2E)-Hexadecenoyl-CoA  (cytosol)
   Genes: BJ6T_RS35685 and BJ6T_RS22715 and BJ6T_RS40315 and BJ6T_RS41000 and BJ6T_RS00580 and BJ6T_RS11665 and BJ6T_RS36725 and BJ6T_RS06020 and BJ6T_RS34480 and BJ6T_RS02520 and BJ6T_RS33370 and BJ6T_RS00705 and BJ6T_RS06185 and BJ6T_RS32820 and BJ6T_RS19960 and BJ6T_RS16450 and BJ6T_RS32790 and BJ6T_RS17375 and BJ6T_RS00715 and BJ6T_RS17530 and BJ6T_RS32835 and BJ6T_RS40435 and BJ6T_RS34395 and BJ6T_RS17565
   KEGG R04738

10. (S)-Hydroxydecanoyl-CoA:NAD+ oxidoreductase, EC 1.1.1.211, 1.1.1.35
   NAD + (S)-Hydroxydecanoyl-CoA <=> NADH + H+ + 3-Oxodecanoyl-CoA  (cytosol)
   Genes: BJ6T_RS40315 and BJ6T_RS35685 and BJ6T_RS13900 and BJ6T_RS41605 and BJ6T_RS07000
   KEGG R04743

11. Octanoyl-CoA:acetyl-CoA C-acyltransferase, EC 2.3.1.16
   Acetyl-CoA + Octanoyl-CoA <=> CoA + 3-Oxodecanoyl-CoA  (cytosol)
   Genes: BJ6T_RS41600 and BJ6T_RS35690 and BJ6T_RS09295 and BJ6T_RS07470 and BJ6T_RS16900 and BJ6T_RS40305 and BJ6T_RS28280 and BJ6T_RS28405
   KEGG R03778

12. (S)-Hydroxyoctanoyl-CoA hydro-lyase, EC 4.2.1.17, 4.2.1.74
   (S)-Hydroxyoctanoyl-CoA <=> H2O + (2E)-Octenoyl-CoA  (cytosol)
   Genes: BJ6T_RS35685 and BJ6T_RS22715 and BJ6T_RS40315 and BJ6T_RS41000 and BJ6T_RS00580 and BJ6T_RS11665 and BJ6T_RS36725 and BJ6T_RS06020 and BJ6T_RS34480 and BJ6T_RS02520 and BJ6T_RS33370 and BJ6T_RS00705 and BJ6T_RS06185 and BJ6T_RS32820 and BJ6T_RS19960 and BJ6T_RS16450 and BJ6T_RS32790 and BJ6T_RS17375 and BJ6T_RS00715 and BJ6T_RS17530 and BJ6T_RS32835 and BJ6T_RS34395 and BJ6T_RS40435 and BJ6T_RS17565
   KEGG R04746

13. Decanoyl-CoA:acetyl-CoA C-acyltransferase, EC 2.3.1.16
   Acetyl-CoA + Decanoyl-CoA <=> CoA + 3-Oxododecanoyl-CoA  (cytosol)
   Genes: BJ6T_RS41600 and BJ6T_RS35690 and BJ6T_RS09295 and BJ6T_RS07470 and BJ6T_RS40305 and BJ6T_RS28280 and BJ6T_RS16900 and BJ6T_RS28405
   KEGG R04742

14. (S)-3-Hydroxydodecanoyl-CoA:NAD+ oxidoreductase, EC 1.1.1.211, 1.1.1.35
   NAD + (S)-3-Hydroxydodecanoyl-CoA <=> NADH + H+ + 3-Oxododecanoyl-CoA  (cytosol)
   Genes: BJ6T_RS40315 and BJ6T_RS35685 and BJ6T_RS13900 and BJ6T_RS41605 and BJ6T_RS07000
   KEGG R04741

15. (S)-Hydroxyhexanoyl-CoA:NAD+ oxidoreductase, EC 1.1.1.211, 1.1.1.35
   NAD + (S)-Hydroxyhexanoyl-CoA <=> NADH + H+ + 3-Oxohexanoyl-CoA  (cytosol)
   Genes: BJ6T_RS40315 and BJ6T_RS35685 and BJ6T_RS13900 and BJ6T_RS41605 and BJ6T_RS07000
   KEGG R04748

16. butanoyl-CoA:acetyl-CoA C-butanoyltransferase, EC 2.3.1.16, 2.3.1.9
   Acetyl-CoA + Butyryl-CoA <=> CoA + 3-Oxohexanoyl-CoA  (cytosol)
   Genes: (BJ6T_RS41600 and BJ6T_RS35690 and BJ6T_RS09295 and BJ6T_RS07470 and BJ6T_RS16900 and BJ6T_RS28280 and BJ6T_RS40305 and BJ6T_RS28405) or (BJ6T_RS01150 and BJ6T_RS41600 and BJ6T_RS35690 and BJ6T_RS09295 and BJ6T_RS07470 and BJ6T_RS16900 and BJ6T_RS40305 and BJ6T_RS28280 and BJ6T_RS29840 and BJ6T_RS21400)
   KEGG R01177

17. (S)-3-Hydroxytetradecanoyl-CoA hydro-lyase, EC 4.2.1.17, 4.2.1.74
   (S)-3-Hydroxytetradecanoyl-CoA <=> H2O + (2E)-Tetradecenoyl-CoA  (cytosol)
   Genes: BJ6T_RS35685 and BJ6T_RS22715 and BJ6T_RS40315 and BJ6T_RS41000 and BJ6T_RS00580 and BJ6T_RS11665 and BJ6T_RS36725 and BJ6T_RS06020 and BJ6T_RS34480 and BJ6T_RS02520 and BJ6T_RS33370 and BJ6T_RS00705 and BJ6T_RS06185 and BJ6T_RS32820 and BJ6T_RS19960 and BJ6T_RS16450 and BJ6T_RS32790 and BJ6T_RS17375 and BJ6T_RS00715 and BJ6T_RS17530 and BJ6T_RS32835 and BJ6T_RS40435 and BJ6T_RS34395 and BJ6T_RS17565
   KEGG R04740

18. (S)-Hydroxyhexanoyl-CoA hydro-lyase, EC 4.2.1.-, 4.2.1.17, 4.2.1.74
   (S)-Hydroxyhexanoyl-CoA => H2O + (2E)-Hexenoyl-CoA  (cytosol)
   KEGG R04749

Genes: BJ6T_RS40315, BJ6T_RS35685, BJ6T_RS13900, BJ6T_RS41605, BJ6T_RS07000, BJ6T_RS41600, BJ6T_RS35690, BJ6T_RS09295, BJ6T_RS07470, BJ6T_RS40305, BJ6T_RS28280, BJ6T_RS16900, BJ6T_RS28405, BJ6T_RS22715, BJ6T_RS41000, BJ6T_RS00580, BJ6T_RS11665, BJ6T_RS36725, BJ6T_RS06020, BJ6T_RS34480, BJ6T_RS02520, BJ6T_RS33370, BJ6T_RS00705, BJ6T_RS06185, BJ6T_RS32820, BJ6T_RS19960, BJ6T_RS32790, BJ6T_RS16450, BJ6T_RS17375, BJ6T_RS00715, BJ6T_RS34395, BJ6T_RS40435, BJ6T_RS32835, BJ6T_RS17530, BJ6T_RS17565, BJ6T_RS01150, BJ6T_RS29840, BJ6T_RS21400